A KEGG organism pathway
Organism: Escherichia coli DH1 (Prokaryotes > Bacteria > Enterobacteria > Escherichia)
Derived from the reference map by orthology, which does not show that the pathway is active here.

Reaction sequence 1
1) GTP => 2,5-Diamino-6-(5-phospho-D-ribosylamino)pyrimidin-4(3H)-one. GTP + 4 H2O <=> Formate + 2,5-Diamino-6-(5-phospho-D-ribosylamino)pyrimidin-4(3H)-one + 2 Orthophosphate (R00425, EC 3.5.4.25). Catalysed by GTP cyclohydrolase II: ribA (ECDH1ME8569_1218).
2) 2,5-Diamino-6-(5-phospho-D-ribosylamino)pyrimidin-4(3H)-one => 5-Amino-6-(5'-phosphoribosylamino)uracil. 2,5-Diamino-6-(5-phospho-D-ribosylamino)pyrimidin-4(3H)-one + H2O <=> 5-Amino-6-(5'-phosphoribosylamino)uracil + Ammonia (R03459, EC 3.5.4.26). Catalysed by diaminohydroxyphosphoribosylaminopyrimidine deaminase / 5-amino-6-(5-phosphoribosylamino)uracil reductase: ribD (ECDH1ME8569_0399).
3) 5-Amino-6-(5'-phosphoribosylamino)uracil => 5-Amino-6-(5'-phospho-D-ribitylamino)uracil. 5-Amino-6-(5'-phospho-D-ribitylamino)uracil + NADP+ <=> 5-Amino-6-(5'-phosphoribosylamino)uracil + NADPH + H+ (R03458, EC 1.1.1.193). Catalysed by diaminohydroxyphosphoribosylaminopyrimidine deaminase / 5-amino-6-(5-phosphoribosylamino)uracil reductase: ribD.
4) 5-Amino-6-(5'-phospho-D-ribitylamino)uracil => 5-Amino-6-(1-D-ribitylamino)uracil. 5-Amino-6-(5'-phospho-D-ribitylamino)uracil + H2O <=> 5-Amino-6-(1-D-ribitylamino)uracil + Orthophosphate (R07280, EC 3.1.3.104). Catalysed by FMN hydrolase / 5-amino-6-(5-phospho-D-ribitylamino)uracil phosphatase: ybjI (ECDH1ME8569_0796); FMN hydrolase / 5-amino-6-(5-phospho-D-ribitylamino)uracil phosphatase: yigB (ECDH1ME8569_3692).
5) New starting compound: D-Ribulose 5-phosphate => L-3,4-Dihydroxybutan-2-one 4-phosphate. D-Ribulose 5-phosphate <=> L-3,4-Dihydroxybutan-2-one 4-phosphate + Formate (R07281, EC 4.1.99.12). Catalysed by 3,4-dihydroxy 2-butanone 4-phosphate synthase: ribB (ECDH1ME8569_2938).
6) 5-Amino-6-(1-D-ribitylamino)uracil + L-3,4-Dihydroxybutan-2-one 4-phosphate => 6,7-Dimethyl-8-(D-ribityl)lumazine. 5-Amino-6-(1-D-ribitylamino)uracil + L-3,4-Dihydroxybutan-2-one 4-phosphate <=> 6,7-Dimethyl-8-(D-ribityl)lumazine + 2 H2O + Orthophosphate (R04457, EC 2.5.1.78). Catalysed by 6,7-dimethyl-8-ribityllumazine synthase: ribH (ECDH1ME8569_0400).
7) 6,7-Dimethyl-8-(D-ribityl)lumazine => Riboflavin. 2 6,7-Dimethyl-8-(D-ribityl)lumazine <=> Riboflavin + 5-Amino-6-(1-D-ribitylamino)uracil (R00066, EC 2.5.1.9). Catalysed by riboflavin synthase: ribC (ECDH1ME8569_1607).
8) Riboflavin => FMN. ATP + Riboflavin <=> ADP + FMN (R00549, EC 2.7.1.26). Catalysed by riboflavin kinase / FMN adenylyltransferase: ribF (ECDH1ME8569_0022).
9) FMN => FAD. ATP + FMN <=> Diphosphate + FAD (R00161, EC 2.7.7.2). Catalysed by riboflavin kinase / FMN adenylyltransferase: ribF.

Further reactions
FMN => Riboflavin. FMN + H2O <=> Riboflavin + Orthophosphate (R00548, EC 3.1.3.102, 3.1.3.2). Catalysed by 4-phytase / acid phosphatase: appA (ECDH1ME8569_0932); acid phosphatase (class B): aphA (ECDH1ME8569_3913); FMN hydrolase / 5-amino-6-(5-phospho-D-ribitylamino)uracil phosphatase: ybjI; FMN hydrolase / 5-amino-6-(5-phospho-D-ribitylamino)uracil phosphatase: yigB.
Riboflavin => Reduced riboflavin. Reduced riboflavin + NADP+ <=> Riboflavin + NADPH + H+ (R05707, EC 1.5.1.41). Catalysed by NAD(P)H-flavin reductase: fre (ECDH1ME8569_3721).
FMN => Reduced FMN. Reduced FMN + NAD+ <=> FMN + NADH + H+ (R05705, EC 1.5.1.41). Catalysed by NAD(P)H-flavin reductase: fre.
Dimethylallyl phosphate + Reduced FMN => Prenylated FMNH2. Dimethylallyl phosphate + Reduced FMN <=> Prenylated FMNH2 + Orthophosphate (R11225, EC 2.5.1.129). Catalysed by flavin prenyltransferase: ubiX (ECDH1ME8569_2249).
FMN => Reduced FMN. Reduced FMN + NADP+ <=> FMN + NADPH + H+ (R05706, EC 1.5.1.38). Catalysed by FMN reductase: ssuE (ECDH1ME8569_0888).
Riboflavin => Reduced riboflavin. Reduced riboflavin + NAD+ <=> Riboflavin + NADH + H+ (R09750, EC 1.5.1.41). Catalysed by NAD(P)H-flavin reductase: fre.
Dimethylallyl diphosphate => Dimethylallyl phosphate. Dimethylallyl diphosphate + H2O <=> Dimethylallyl phosphate + Orthophosphate (R12896, EC 3.6.1.-). Catalysed by ADP-ribose diphosphatase: nudF (ECDH1ME8569_2930); phosphatase NudJ: nudJ (ECDH1ME8569_1069).
Prenol => Dimethylallyl phosphate. Prenol + ATP <=> Dimethylallyl phosphate + ADP (R12897, EC 2.7.1.-). Catalysed by hydroxyethylthiazole kinase: thiM (ECDH1ME8569_2038).

Name of this pathway: Riboflavin metabolism - Escherichia coli DH1
KEGG pathway edj00740
Class: Metabolism > Metabolism of cofactors and vitamins

Modules complete in this genome
Riboflavin biosynthesis, plants and bacteria, GTP => riboflavin/FMN/FAD (M00125)
